Halomonas_elongata_ModelV2 (EnuhBlaise/Halomonas-elongata-Genome-Scale-Model): Butanoate metabolism
Organism: Halomonas elongata
4 reactions and 3 genes.
The model file names no subsystems; reactions are grouped by the subsystem or pathway that their identifiers have in BiGG, VMH, KEGG or MetaCyc, so a group may be only a fragment of its pathway.

- NAD+ + R R 2 3 Butanediol <=> H+ + NADH + R Acetoin in the cytosol. R R  butanediol dehydrogenase (EC 1.1.1.4), encoded by fig_6666666_879901_peg_2952.
- NAD+ + R Acetoin => H+ + NADH + Diacetyl in the cytosol. Acetoin dehydrogenase (EC 1.1.1.303), encoded by fig_6666666_879901_peg_338.
- NADP+ + R Acetoin => H+ + NADPH + Diacetyl in the cytosol. Acetoin dehydrogenase, encoded by fig_6666666_879901_peg_338.
- CO2 + H2O <=> H+ + Bicarbonate in the cytosol. HCO3 equilibration reaction (EC 4.2.1.1), encoded by fig_6666666_879901_peg_197 (can also be spontaneous).

Genes: fig_6666666_879901_peg_338, fig_6666666_879901_peg_2952, fig_6666666_879901_peg_197